# Cardiolipin Biosynthesis CL(16:1(9Z)/18:3(6Z,9Z,12Z)/18:3(6Z,9Z,12Z)/20:0) (SMP0084256, PW085274)

Organism: Caenorhabditis elegans
Category: Metabolite Pathway / Metabolic

## Summary
Cardiolipin (CL) is an important component of the inner mitochondrial membrane where it constitutes about 20% of the total lipid composition. It is essential for the optimal function of numerous enzymes that are involved in mitochondrial energy metabolism (Wikipedia). Cardiolipin biosynthesis occurs mainly in the mitochondria, but there also exists an alternative synthesis route for CDP-diacylglycerol that takes place in the endoplasmic reticulum. This second route may supplement this pathway. All membrane-localized enzymes are coloured dark green in the image. First, dihydroxyacetone phosphate (or glycerone phosphate) from glycolysis is used by the cytosolic enzyme glycerol-3-phosphate dehydrogenase [NAD(+)] to synthesize sn-glycerol 3-phosphate. Second, the mitochondrial outer membrane enzyme glycerol-3-phosphate acyltransferase esterifies an acyl-group to the sn-1 position of sn-glycerol 3-phosphate to form 1-acyl-sn-glycerol 3-phosphate (lysophosphatidic acid or LPA). Third, the enzyme 1-acyl-sn-glycerol-3-phosphate acyltransferase converts LPA into phosphatidic acid (PA or 1,2-diacyl-sn-glycerol 3-phosphate) by esterifying an acyl-group to the sn-2 position of the glycerol backbone. PA is then transferred to the inner mitochondrial membrane to continue cardiolipin synthesis. Fourth, magnesium-dependent phosphatidate cytidylyltransferase catalyzes the conversion of PA into CDP-diacylglycerol. Fifth, CDP-diacylglycerol--glycerol-3-phosphate 3-phosphatidyltransferase synthesizes phosphatidylglycerophosphate (PGP). Sixth, phosphatidylglycerophosphatase and protein-tyrosine phosphatase dephosphorylates PGP to form phosphatidylglycerol (PG). Last, cardiolipin synthase catalyzes the synthesis of cardiolipin by transferring a phosphatidyl group from a second CDP-diacylglycerol to PG.

## Steps
1. NADH + Dihydroxyacetone phosphate + Hydrogen Ion => NAD + Glycerol 3-phosphate; enzyme: Glycerol-3-phosphate dehydrogenase [NAD(+)], cytoplasmic (gpdh-2)
2. Palmitoleyl-CoA + Glycerol 3-phosphate => Coenzyme A + LPA(16:1(9Z)/0:0); enzyme: Probable glycerol-3-phosphate acyltransferase, mitochondrial (acl-6)
3. LPA(16:1(9Z)/0:0) + gamma-Linolenoyl-CoA => Coenzyme A + PA(16:1(9Z)/18:3(6Z,9Z,12Z)); enzyme: Putative 1-acyl-sn-glycerol-3-phosphate acyltransferase acl-1 (acl-1)
4. Transport: PA(16:1(9Z)/18:3(6Z,9Z,12Z)) [Mitochondrial Outer Membrane] => PA(16:1(9Z)/18:3(6Z,9Z,12Z)) [Mitochondrial Inner Membrane]
5. PA(16:1(9Z)/18:3(6Z,9Z,12Z)) + Cytidine triphosphate => CDP-DG(16:1(9Z)/18:3(6Z,9Z,12Z)) + Pyrophosphate; enzyme: Phosphatidate cytidylyltransferase (cdgs-1); EC 2.7.7.41
6. CDP-DG(16:1(9Z)/18:3(6Z,9Z,12Z)) + Glycerol 3-phosphate => Cytidine monophosphate + PGP(16:1(9Z)/18:3(6Z,9Z,12Z)); enzyme: CDP-diacylglycerol--glycerol-3-phosphate 3-phosphatidyltransferase (pgs-1); EC 2.7.8.5
7. Water + PGP(16:1(9Z)/18:3(6Z,9Z,12Z)) => PG(16:1(9Z)/18:3(6Z,9Z,12Z)) + Phosphate; enzyme: Uncharacterized protein (F13D11.3)
8. PG(16:1(9Z)/18:3(6Z,9Z,12Z)) + CDP-DG(18:3(6Z,9Z,12Z)/20:0) => Cytidine monophosphate + CL(16:1(9Z)/18:3(6Z,9Z,12Z)/18:3(6Z,9Z,12Z)/20:0); enzyme: Probable cardiolipin synthase (CMP-forming) (crls-1)

## Linked pathways
Glycolysis via Dihydroxyacetone phosphate

## Proteins
Probable glycerol-3-phosphate dehydrogenase 2 (gpdh-2, P34517); Probable cardiolipin synthase (CMP-forming) (crls-1, O01916); Uncharacterized protein (F13D11.3, Q19388); CDP-diacylglycerol--glycerol-3-phosphate 3-phosphatidyltransferase (pgs-1, Q9BL79); Phosphatidate cytidylyltransferase (cdgs-1, P53439); Putative 1-acyl-sn-glycerol-3-phosphate acyltransferase acl-1 (acl-1, Q93841); Probable glycerol-3-phosphate acyltransferase, mitochondrial (acl-6, Q22949)

## Metabolites
CDP-DG(16:1(9Z)/18:3(6Z,9Z,12Z)); CDP-DG(18:3(6Z,9Z,12Z)/20:0); CL(16:1(9Z)/18:3(6Z,9Z,12Z)/18:3(6Z,9Z,12Z)/20:0); Coenzyme A; Cytidine monophosphate; Cytidine triphosphate; Dihydroxyacetone phosphate; Glycerol 3-phosphate; Hydrogen Ion; LPA(16:1(9Z)/0:0); NAD; NADH; PA(16:1(9Z)/18:3(6Z,9Z,12Z)); PG(16:1(9Z)/18:3(6Z,9Z,12Z)); PGP(16:1(9Z)/18:3(6Z,9Z,12Z)); Palmitoleyl-CoA; Phosphate; Pyrophosphate; Water; gamma-Linolenoyl-CoA

## References
PMID 22409430, PMID 28978773, PMID 26121959, PMID 7906398, PMID 9851916, PMID 24449268